Nicotinate and nicotinamide metabolism in Paenibacillus beijingensis
Subsystem of KBase model GCF_000961095.1, a genome-scale metabolic model of Paenibacillus beijingensis. It holds 12 reactions and 11 genes.
The model file names no subsystems; reactions are grouped by the subsystem or pathway that their identifiers have in BiGG, VMH, KEGG or MetaCyc, so a group may be only a fragment of its pathway.

1. Nicotinamide ribonucleotide phosphohydrolase, EC 3.1.3.5
   H2O + Nicotinamide ribonucleotide → Phosphate + N-Ribosylnicotinamide  (cytosol)
   Genes: VN24_RS06265

2. N-Ribosylnicotinamide:orthophosphate ribosyltransferase, EC 2.4.2.1
   Phosphate + N-Ribosylnicotinamide ⇌ H+ + Nicotinamide + Ribose 1-phosphate  (cytosol)
   Genes: VN24_RS25095 and VN24_RS13675

3. Nicotinamide amidohydrolase, EC 3.5.1.19, 3.5.1.4
   H2O + Nicotinamide → NH3 + Niacin  (cytosol)
   Genes: VN24_RS16415

4. Nicotinate D-ribonucleoside:orthophosphate ribosyltransferase, EC 2.4.2.1
   Phosphate + Nicotinate D-ribonucleoside ⇌ H+ + Niacin + Ribose 1-phosphate  (cytosol)
   Genes: VN24_RS25095 and VN24_RS13675

5. Nicotinate D-ribonucleotide:diphosphate phosphoribosyltransferase, EC 2.4.2.11
   PPi + Nicotinate ribonucleotide ⇌ PRPP + Niacin  (cytosol)
   Genes: VN24_RS04955

6. Nicotinate-nucleotide:pyrophosphate phosphoribosyltransferase (carboxylating), EC 2.4.2.19
   H+ + PRPP + Quinolinate → CO2 + PPi + Nicotinate ribonucleotide  (cytosol)
   Genes: VN24_RS10600

7. Nicotinate D-ribonucleotide phosphohydrolase, EC 3.1.3.5
   H2O + Nicotinate ribonucleotide → Phosphate + Nicotinate D-ribonucleoside  (cytosol)
   Genes: VN24_RS06265

8. ATP:nicotinamide-nucleotide adenylyltransferase, EC 2.7.7.1, 2.7.7.18
   ATP + Nicotinate ribonucleotide ⇌ PPi + Deamido-NAD  (cytosol)
   Genes: VN24_RS18905

9. deamido-NAD+:ammonia ligase (AMP-forming), EC 6.3.1.5, 6.3.5.1
   ATP + NH3 + Deamido-NAD → NAD + PPi + AMP + 2 H+  (cytosol)
   Genes: VN24_RS04520

10. ATP:NAD+ 2'-phosphotransferase, EC 2.7.1.23
   ATP + NAD ⇌ NADP + ADP + H+  (cytosol)
   Genes: VN24_RS02990

11. L-aspartate:oxygen oxidoreductase, EC 1.4.3.16
   O2 + L-Aspartate → H2O2 + H+ + Iminoaspartate  (cytosol)
   Genes: VN24_RS10595

12. glycerone phosphate:iminosuccinate alkyltransferase (cyclizing), EC 2.5.1.72
   Glycerone-phosphate + Iminoaspartate → 2 H2O + Phosphate + Quinolinate  (cytosol)
   Genes: VN24_RS10590